AGORA2 Rhodococcus equi ATCC 33707: Phenylalanine metabolism
Organism: Rhodococcus equi ATCC 33707
26 reactions and 30 genes.

- 3-hydroxycinnamic acid + H+ + NADH + O2 -> 2,3-dihydroxicinnamic acid + H2O + NAD+ in the cytosol. 3-hydroxycinnamate hydroxylase (EC 1.14.13.-), encoded by g.26854.CDS.3602.
- 2,3-dihydroxicinnamic acid + O2 -> H+ + 2-hydroxy-6-ketononatrienedioate in the cytosol. 2,3-dihydroxycinnamate 1,2-dioxygenase (EC 1.13.11.16), encoded by ((g.26854.CDS.2575 or g.26854.CDS.3770)) or ((g.26854.CDS.10)).
- 3-(3-hydroxy-phenyl)propionate + H+ + NADH + O2 -> 3-(2,3-Dihydroxyphenyl)propanoate + H2O + NAD+ in the cytosol. 3-(3-hydroxy-phenyl)propionate hydroxylase (EC 1.14.13.-), encoded by g.26854.CDS.3602.
- 3-(2,3-Dihydroxyphenyl)propanoate + O2 -> H+ + 2-Hydroxy-6-oxonona-2,4-diene-1,9-dioate in the cytosol. 2,3-dihydroxypheylpropionate 1,2-dioxygenase (EC 1.13.11.16), encoded by ((g.26854.CDS.2575 or g.26854.CDS.3770)) or ((g.26854.CDS.10)).
- D-Erythrose 4-phosphate + H2O + Phosphoenolpyruvate -> 2-Dehydro-3-deoxy-D-arabino-heptonate 7-phosphate + phosphate in the cytosol. 3-deoxy-D-arabino-heptulosonate 7-phosphate synthetase (EC 4.1.2.15), encoded by (g.26854.CDS.4133) and (g.26854.CDS.2354).
- 2-Dehydro-3-deoxy-D-arabino-heptonate 7-phosphate -> 3-Dehydroquinate + phosphate in the cytosol. 3-dehydroquinate synthase (EC 4.2.3.4), encoded by g.26854.CDS.684.
- 3-Dehydroquinate -> 3-Dehydroshikimate + H2O in the cytosol. 3-dehydroquinate dehydratase, irreversible (EC 4.2.1.10), encoded by g.26854.CDS.541.
- 3-Dehydroshikimate + H+ + NADPH <-> NADP+ + Shikimate in the cytosol. shikimate dehydrogenase (EC 1.1.1.25), encoded by ((g.26854.CDS.68)) or ((g.26854.CDS.3333)) or ((g.26854.CDS.1377)).
- ATP + Shikimate -> ADP + H+ + Shikimate 5-phosphate in the cytosol. shikimate kinase (EC 2.7.1.71), encoded by 525370.3.36_1.peg.
- Phosphoenolpyruvate + Shikimate 5-phosphate <-> 5-O-(1-Carboxyvinyl)-3-phosphoshikimate + phosphate in the cytosol. 3-phosphoshikimate 1-carboxyvinyltransferase (EC 2.5.1.19), encoded by 525370.3.3128.peg.
- 5-O-(1-Carboxyvinyl)-3-phosphoshikimate -> chorismate + phosphate in the cytosol. chorismate synthase (EC 4.2.3.5), encoded by 525370.3.37_9.peg.
- chorismate -> Prephenate in the cytosol. chorismate mutase (EC 5.4.99.5), encoded by 525370.3.1326_10.peg or 525370.3.3766_10.peg.
- L-Arogenate + Oxaloacetate <-> L-aspartate + Prephenate in the cytosol. L-arogenate:2-oxoglutarate aminotransferase (EC 2.6.1.57), encoded by 525370.3.1905_20.peg or 525370.3.2500_17.peg or 525370.3.3025_21.peg or 525370.3.4662_17.peg or 525370.3.4780_21.peg.
- H+ + Prephenate -> CO2 + H2O + keto-phenylpyruvate in the cytosol. prephenate dehydratase (EC 4.2.1.51), encoded by 525370.3.4967_13.peg.
- 2-Oxoglutarate + L-phenylalanine <-> L-glutamate + keto-phenylpyruvate in the cytosol. Phenylalanine Transaminase (EC 2.6.1.1, 2.6.1.42, 2.6.1.5, 2.6.1.57, 2.6.1.58, 2.6.1.9), encoded by 525370.3.1905_20.peg or 525370.3.2500_17.peg or 525370.3.3025_21.peg or 525370.3.4662_17.peg or 525370.3.4780_21.peg.
- O2 + keto-phenylpyruvate -> 2-Hydroxyphenylacetate + CO2 in the cytosol. Phenylpyruvate:Oxygen Oxidoreductase (Hydroxylating, Decarboxylating) (EC 1.13.11.27), encoded by ((g.26854.CDS.573)) or ((g.26854.CDS.573)).
- cis-3-(3-carboxyethenyl)-3,5-cyclohexadiene-1,2-diol + NAD+ -> 2,3-dihydroxicinnamic acid + H+ + NADH in the cytosol. 2,3-dihydroxycinnamate dehydrogenase (EC 1.3.1.87), encoded by g.26854.CDS.3354.
- H+ + Melilotate + NADH + O2 -> 3-(2,3-Dihydroxyphenyl)propanoate + H2O + NAD+ in the cytosol. Melilotate 3-monooxygenase (EC 1.14.13.4), encoded by g.26854.CDS.3602.
- H2O + 2-Oxopent-4-enoate -> 4-Hydroxy-2-oxopentanoate in the cytosol. 2-oxopent-4-enoate hydratase (EC 4.2.1.80), encoded by ((g.26854.CDS.3972)) or ((g.26854.CDS.2685)).
- 4-Hydroxy-2-oxopentanoate -> Acetaldehyde + Pyruvate in the cytosol. 4-hydroxy-2-oxopentanoate aldolase (EC 4.1.3.39), encoded by ((g.26854.CDS.4336)) or ((g.26854.CDS.4336)).
- ATP + CoA + phenylacetate -> AMP + phenylacetyl-CoA(4-) + Diphosphate in the cytosol. Phenylacetate Coenzyme A Ligase (EC 6.2.1.30), encoded by g.26854.CDS.737.
- H2O + O2 + phenylacetyl-CoA(4-) -> cis-dihydrodiol derivative of phenylacetyl-CoA in the cytosol. predicted multicomponent oxygenase/reductase subunit for phenylacetic acid degradation (EC 1.14.13.149), no gene assigned.
- CoA + cis-dihydrodiol derivative of phenylacetyl-CoA + H2O -> Acetyl-CoA + 3-hydroxyadipyl-CoA in the cytosol. Beta-ketoadipyl-CoA thiolase (EC 2.3.1.16), no gene assigned.
- H+ + L-phenylalanine -> CO2 + 2-phenylethanamine in the cytosol. L-Phenylalanine Carboxy-Lyase (EC 4.1.1.28, 4.1.1.53), encoded by g.26854.CDS.4178.
- H+ + NADH + O2 + Phenylpropanoate -> cis-3-(3-carboxyethyl)-3,5-cyclohexadiene-1,2-diol + NAD+ in the cytosol. Phenylpropanoate Dioxygenase (EC 1.14.12.19), encoded by g.26854.CDS.2991.
- cis-3-(3-carboxyethyl)-3,5-cyclohexadiene-1,2-diol + NAD+ -> 3-(2,3-Dihydroxyphenyl)propanoate + H+ + NADH in the cytosol. 2,3-dihydroxyphenylpropionate dehydrogenase (EC 1.3.1.87), encoded by g.26854.CDS.3354.

Genes: g.26854.CDS.3602, 525370.3.1326_10.peg, 525370.3.3766_10.peg, 525370.3.37_9.peg, g.26854.CDS.4133, g.26854.CDS.2354, g.26854.CDS.3354, g.26854.CDS.2575, g.26854.CDS.3770, g.26854.CDS.10, g.26854.CDS.684, g.26854.CDS.541, g.26854.CDS.4336, 525370.3.1905_20.peg, 525370.3.2500_17.peg, 525370.3.3025_21.peg, 525370.3.4662_17.peg, 525370.3.4780_21.peg, g.26854.CDS.3972, g.26854.CDS.2685, g.26854.CDS.737, g.26854.CDS.4178, 525370.3.4967_13.peg, g.26854.CDS.573, g.26854.CDS.2991, 525370.3.3128.peg, g.26854.CDS.68, g.26854.CDS.3333, g.26854.CDS.1377, 525370.3.36_1.peg